One subsystem of KBase model GCF_000011305.1, a genome-scale metabolic model of Corynebacterium efficiens YS-314: 7 reactions and 6 genes.
The model file names no subsystems; reactions are grouped by the subsystem or pathway that their identifiers have in BiGG, VMH, KEGG or MetaCyc, so a group may be only a fragment of its pathway.

- NADP + 5-Methyltetrahydrofolate ⇌ NADPH + H+ + 5-10-Methylenetetrahydrofolate in the cytosol. 5-methyltetrahydrofolate:NADP+ oxidoreductase (EC 1.5.1.20), encoded by CE_RS10255. KEGG R01224.
- NADP + 5-10-Methylenetetrahydrofolate ⇌ NADPH + 5-10-Methenyltetrahydrofolate in the cytosol. 5,10-methylenetetrahydrofolate:NADP+ oxidoreductase (EC 1.5.1.5), encoded by CE_RS03435. KEGG R01220.
- H2O + 5-10-Methenyltetrahydrofolate ⇌ H+ + 10-Formyltetrahydrofolate in the cytosol. 5,10-Methenyltetrahydrofolate 5-hydrolase(decyclizing) (EC 3.5.4.9), encoded by CE_RS03435. KEGG R01655.
- NAD + 5-Methyltetrahydrofolate ⇌ NADH + H+ + 5-10-Methylenetetrahydrofolate in the cytosol. 5-methyltetrahydrofolate:NAD+ oxidoreductase (EC 1.5.1.20), encoded by CE_RS10255. KEGG R07168.
- ATP + 5-Formyltetrahydrofolate → ADP + Phosphate + 5-10-Methenyltetrahydrofolate in the cytosol. 5-Formyltetrahydrofolate cyclo-ligase (ADP-forming) (EC 6.3.3.2), encoded by CE_RS04895. KEGG R02301.
- NADP + Tetrahydrofolate ⇌ NADPH + H+ + Dihydrofolate in the cytosol. 5,6,7,8-Tetrahydrofolate:NADP+ oxidoreductase (EC 1.5.1.3), encoded by CE_RS08340 and CE_RS08335 and CE_RS04705. KEGG R00939.
- NADP + Dihydrofolate ⇌ NADPH + H+ + Folate in the cytosol. Dihydrofolate:NADP+ oxidoreductase (EC 1.5.1.3), encoded by CE_RS08340 and CE_RS08335 and CE_RS04705. KEGG R02236.

Subsystem: One carbon pool by folate